AGORA2 Streptococcus agalactiae str Gottschalk 998A: Histidine metabolism
Organism: Streptococcus agalactiae str Gottschalk 998A
13 reactions and 5 genes.

1. ATP phosphoribosyltransferase (ATPPRT), EC 2.4.2.17
   ATP + 5-Phospho-alpha-D-ribose 1-diphosphate -> Diphosphate + 1-(5-Phosphoribosyl)-ATP  (cytosol)
   MetaNetX MNXR68424

2. phosphoribosyl-ATP pyrophosphatase (PRATPP), EC 3.6.1.31
   H2O + 1-(5-Phosphoribosyl)-ATP -> H+ + Diphosphate + 1-(5-Phosphoribosyl)-AMP  (cytosol)
   MetaNetX MNXR4426

3. phosphoribosyl-AMP cyclohydrolase (PRAMPC), EC 3.5.4.19
   H2O + 1-(5-Phosphoribosyl)-AMP -> 1-(5-Phosphoribosyl)-5-[(5-phosphoribosylamino)methylideneamino]imidazole-4-carboxamide  (cytosol)
   MetaNetX MNXR4424

4. 1-(5-phosphoribosyl)-5-[(5-phosphoribosylamino)methylideneamino)imidazole-4-carboxamide isomerase (PRMICI), EC 5.3.1.16
   1-(5-Phosphoribosyl)-5-[(5-phosphoribosylamino)methylideneamino]imidazole-4-carboxamide <-> 5-[(5-phospho-1-deoxyribulos-1-ylamino)methylideneamino]-1-(5-phosphoribosyl)imidazole-4-carboxamide  (cytosol)
   MetaNetX MNXR4439

5. Imidazole-glycerol-3-phosphate synthase (IG3PS), EC 2.4.2.-
   L-glutamine + 5-[(5-phospho-1-deoxyribulos-1-ylamino)methylideneamino]-1-(5-phosphoribosyl)imidazole-4-carboxamide -> 5-Amino-1-(5-Phospho-D-ribosyl)imidazole-4-carboxamide + D-erythro-1-(Imidazol-4-yl)glycerol 3-phosphate + L-glutamate + H+  (cytosol)
   MetaNetX MNXR31741

6. imidazoleglycerol-phosphate dehydratase (IGPDH), EC 4.2.1.19
   D-erythro-1-(Imidazol-4-yl)glycerol 3-phosphate -> H2O + 3-(Imidazol-4-yl)-2-oxopropyl phosphate  (cytosol)
   MetaNetX MNXR3090

7. Histidinol-phosphate aminotransferase (EC 2.6.1.9) (HSTPTr)
   2-Oxoglutarate + L-Histidinol phosphate <-> L-glutamate + 3-(Imidazol-4-yl)-2-oxopropyl phosphate  (cytosol)
   MetaNetX MNXR31722

8. formimidoylglutamase (FGLU), EC 3.5.3.8
   N-Formimidoyl-L-glutamate + H2O + H+ -> Formamide + L-glutamate  (cytosol)
   Genes: SAG0215_RS119185
   MetaNetX MNXR33152

9. histidinol-phosphatase (HISTP), EC 3.1.3.15
   H2O + L-Histidinol phosphate -> L-Histidinol + phosphate  (cytosol)
   MetaNetX MNXR2969

10. histidinol dehydrogenase (HISTD), EC 1.1.1.23
   H2O + L-Histidinol + 2 NAD+ -> 3 H+ + L-histidine + 2 NADH  (cytosol)
   MetaNetX MNXR2968

11. Histidine Decarboxylase (HISDC), EC 4.1.1.22, 4.1.1.28
   H+ + L-histidine -> CO2 + Histamine  (cytosol)
   Genes: SAG0215_RS115070 or WP_000019267.1
   Rhea 20843; KEGG R01167; MetaNetX MNXR100581

12. Imidazole Acetaldeyde Dehydrogenase (IMACTD), EC 1.2.1.3
   H2O + imidazole-4-acetaldehyde + NAD+ -> 2 H+ + imidazol-4-ylacetate + NADH  (cytosol)
   Genes: WP_000323650.1
   Rhea 31062; KEGG R04065; MetaNetX MNXR95745

13. N-Formyl-L-aspartate amidohydrolase (NFASPAH)
   H2O + N-Formyl-L-aspartate <-> L-aspartate + Formate  (cytosol)
   Genes: SAG0215_RS112875

Genes: SAG0215_RS119185, SAG0215_RS115070, WP_000019267.1, WP_000323650.1, SAG0215_RS112875